Metabolic pathways - Thermococcus siculi (part 3 of 3)
KEGG pathway tsl01100
Organism: Thermococcus siculi (Prokaryotes > Archaea > Methanobacteriota > Thermococcus)
Projected from a reference pathway through KEGG orthologs, so not all of it need apply to this organism.

[Further reactions]
Octanoic acid <=> [Lipoyl-carrier protein E2]-N6-octanoyl-L-lysine. ATP + Octanoic acid + Lipoyl-carrier protein E2 <=> [Lipoyl-carrier protein E2]-N6-octanoyl-L-lysine + AMP + Diphosphate (R12429, EC 6.3.1.20). Catalysed by lipoate---protein ligase: A3L11_02015, A3L11_07210.
3-Oxopropanoate <=> beta-Alanine. beta-Alanine + 2-Oxoglutarate <=> 3-Oxopropanoate + L-Glutamate (R00908, EC 2.6.1.19). Catalysed by 4-aminobutyrate aminotransferase: A3L11_02335, A3L11_07080.
L-Glutamate <=> L-Glutamine. L-Glutamine + H2O <=> L-Glutamate + Ammonia (R00256, EC 3.5.1.2). Catalysed by phosphoribosylformylglycinamidine synthase subunit PurQ / glutaminase: A3L11_03850.
2-Oxoglutarate <=> L-Glutamate. 2 L-Glutamate + NADP+ <=> L-Glutamine + 2-Oxoglutarate + NADPH + H+ (R00114, EC 1.4.1.13). Catalysed by glutamate synthase (NADPH) small chain: A3L11_00465, A3L11_00930, A3L11_01575.
2-Oxoglutarate <=> L-Glutamate. L-Glutamate + NAD+ + H2O <=> 2-Oxoglutarate + Ammonia + NADH + H+ (R00243, EC 1.4.1.3). Catalysed by glutamate dehydrogenase (NAD(P)+): A3L11_05285.
(4R)-4-Hydroxy-2-oxoglutarate <=> L-erythro-4-Hydroxyglutamate. L-erythro-4-Hydroxyglutamate + 2-Oxoglutarate <=> (4R)-4-Hydroxy-2-oxoglutarate + L-Glutamate (R05052, EC 2.6.1.1). Catalysed by aspartate aminotransferase: A3L11_01055.
Glycine <=> L-2-Amino-3-oxobutanoic acid. Acetyl-CoA + Glycine <=> CoA + L-2-Amino-3-oxobutanoic acid (R00371, EC 2.3.1.29). Catalysed by glycine C-acetyltransferase: A3L11_00205.
L-Threonine <=> L-2-Amino-3-oxobutanoic acid. L-Threonine + NAD+ <=> L-2-Amino-3-oxobutanoic acid + NADH + H+ (R01465, EC 1.1.1.103). Catalysed by threonine 3-dehydrogenase: tdh (A3L11_06645).
Ammonia <=> Carbamoyl phosphate. ATP + Ammonia + HCO3- <=> ADP + Carbamoyl phosphate + H2O (R00150, EC 2.7.2.2). Catalysed by carbamate kinase: A3L11_01765.
L-Aspartate <=> D-Aspartate (R00491, EC 5.1.1.13). Catalysed by aspartate racemase: A3L11_08145.
Acetate <=> Acetyl-CoA. ATP + Acetate + CoA <=> ADP + Acetyl-CoA + Orthophosphate (R00229, EC 6.2.1.13). Catalysed by acetate---CoA ligase (ADP-forming) subunit alpha: A3L11_00820, A3L11_02655, A3L11_10305; acetate---CoA ligase (ADP-forming) subunit beta: A3L11_06195, A3L11_10300.
alpha-D-Ribose 1,2-cyclic phosphate 5-phosphate <=> D-Ribose 1,5-bisphosphate. alpha-D-Ribose 1,2-cyclic phosphate 5-phosphate + H2O <=> D-Ribose 1,5-bisphosphate (R10205, EC 3.1.4.55). Catalysed by phosphoribosyl 1,2-cyclic phosphate phosphodiesterase: A3L11_10625.
Acetyl phosphate <=> Acetate. Acetyl phosphate + H2O <=> Acetate + Orthophosphate (R00317, EC 3.6.1.7). Catalysed by acylphosphatase: A3L11_01655.
L-Cysteate <=> 3-Sulfopyruvate. L-Cysteate + 2-Oxoglutarate <=> 3-Sulfopyruvate + L-Glutamate (R02433, EC 2.6.1.1). Catalysed by aspartate aminotransferase: A3L11_01055.
3-Sulfinylpyruvate <=> 3-Sulfino-L-alanine. 3-Sulfino-L-alanine + 2-Oxoglutarate <=> 3-Sulfinylpyruvate + L-Glutamate (R02619, EC 2.6.1.1). Catalysed by aspartate aminotransferase: A3L11_01055.
Mercaptopyruvate <=> L-Cysteine. L-Cysteine + 2-Oxoglutarate <=> Mercaptopyruvate + Glutamate (R00896, EC 2.6.1.1). Catalysed by aspartate aminotransferase: A3L11_01055.
Phosphoenolpyruvate <=> Pyruvate. Nucleoside triphosphate + Pyruvate <=> NDP + Phosphoenolpyruvate (R02320, EC 2.7.1.40). Catalysed by pyruvate kinase: A3L11_08865.
Oxaloacetate <=> L-Aspartate. L-Aspartate + H2O + Oxygen <=> Oxaloacetate + Ammonia + Hydrogen peroxide (R00357, EC 1.4.3.16). Catalysed by L-aspartate oxidase: A3L11_03775.
Oxaloacetate <=> Pyruvate. Oxaloacetate + 2 Sodium cation <=> Pyruvate + CO2 + 2 Sodium cation (R12212, EC 7.2.4.2). Catalysed by carboxybiotin decarboxylase: A3L11_04590.
Glyoxylate <=> Glycolate. Glycolate + NAD+ <=> Glyoxylate + NADH + H+ (R00717, EC 1.1.1.26). Catalysed by glyoxylate reductase: A3L11_07520, A3L11_09705.
D-Glutamate <=> D-Glutamine. D-Glutamine + H2O <=> D-Glutamate + Ammonia (R01579, EC 3.5.1.2). Catalysed by phosphoribosylformylglycinamidine synthase subunit PurQ / glutaminase: A3L11_03850.
5'-Methylthioadenosine <=> 5'-S-Methyl-5'-thioinosine. 5'-Methylthioadenosine + H2O <=> 5'-S-Methyl-5'-thioinosine + Ammonia (R09660, EC 3.5.4.31). Catalysed by 5-methylthioadenosine/S-adenosylhomocysteine deaminase: A3L11_02605, A3L11_09795.
GDP <=> GTP. GTP + Pyruvate <=> GDP + Phosphoenolpyruvate (R00430, EC 2.7.1.40). Catalysed by pyruvate kinase: A3L11_08865.
GTP <=> 3',5'-Cyclic GMP. GTP <=> 3',5'-Cyclic GMP + Diphosphate (R00434, EC 4.6.1.1). Catalysed by adenylate cyclase, class 2: A3L11_06460, A3L11_08120.
Xanthosine 5'-phosphate <=> Xanthosine. Xanthosine 5'-phosphate + H2O <=> Xanthosine + Orthophosphate (R02719, EC 3.1.3.5). Catalysed by 5'/3'-nucleotidase: A3L11_07665.
dGTP <=> dGMP. dGTP + H2O <=> dGMP + Diphosphate (R01855, EC 3.6.1.-). Catalysed by XTP/dITP diphosphohydrolase: A3L11_02400.
Deoxyguanosine <=> dGMP. dGMP + H2O <=> Deoxyguanosine + Orthophosphate (R01968, EC 3.1.3.5). Catalysed by 5'/3'-nucleotidase: A3L11_07665.
GTP <=> 7,8-Dihydroneopterin 2',3'-cyclic phosphate. GTP + H2O <=> 7,8-Dihydroneopterin 2',3'-cyclic phosphate + Formate + Diphosphate (R10348, EC 3.5.4.39). Catalysed by GTP cyclohydrolase IV: A3L11_08715.
Dihydroneopterin phosphate <=> 6-(Hydroxymethyl)-7,8-dihydropterin. Dihydroneopterin phosphate <=> 6-(Hydroxymethyl)-7,8-dihydropterin + Glycolaldehyde phosphate (R11718, EC 4.1.2.59). Catalysed by dihydroneopterin phosphate aldolase: A3L11_07605.
Adenylyl sulfate <=> P1,P4-Bis(5'-adenosyl)tetraphosphate. Adenylyl sulfate + ATP <=> Sulfate + P1,P4-Bis(5'-adenosyl)tetraphosphate (R01618, EC 2.7.7.53). Catalysed by ATP adenylyltransferase: A3L11_04520, A3L11_06875.
P1,P4-Bis(5'-adenosyl)tetraphosphate <=> ADP. ADP + ATP <=> Orthophosphate + P1,P4-Bis(5'-adenosyl)tetraphosphate (R00126, EC 2.7.7.53). Catalysed by ATP adenylyltransferase: A3L11_04520, A3L11_06875.
ATP <=> 3',5'-Cyclic AMP. ATP <=> 3',5'-Cyclic AMP + Diphosphate (R00089, EC 4.6.1.1). Catalysed by adenylate cyclase, class 2: A3L11_06460, A3L11_08120.
dATP <=> dADP. dATP + Pyruvate <=> dADP + Phosphoenolpyruvate (R01138, EC 2.7.1.40). Catalysed by pyruvate kinase: A3L11_08865.
dADP <=> dAMP. ATP + dAMP <=> ADP + dADP (R01547, EC 2.7.4.3). Catalysed by adenylate kinase: A3L11_04905, A3L11_05295, A3L11_08840; adenylate kinase: A3L11_07480.
dAMP <=> Deoxyadenosine. dAMP + H2O <=> Deoxyadenosine + Orthophosphate (R02088, EC 3.1.3.5). Catalysed by 5'/3'-nucleotidase: A3L11_07665.
Hydrogen sulfide <=> Sulfur. Hydrogen sulfide + NAD+ <=> Sulfur + NADH + H+ (R10419, EC 1.8.1.18). Catalysed by CoA-dependent NAD(P)H sulfur oxidoreductase: A3L11_05395.
Hydrogen sulfide <=> Sulfur. Hydrogen sulfide + NADP+ <=> Sulfur + NADPH + H+ (R10438, EC 1.8.1.18). Catalysed by CoA-dependent NAD(P)H sulfur oxidoreductase: A3L11_05395.
Cob(I)yrinate a,c diamide <=> Adenosyl cobyrinate a,c diamide. Cob(I)yrinate a,c diamide + ATP <=> Adenosyl cobyrinate a,c diamide + Triphosphate (R05220, EC 2.5.1.17). Catalysed by cob(I)alamin adenosyltransferase: A3L11_07880; cob(I)alamin adenosyltransferase: A3L11_01940.
2-Oxobutanoate <=> Propanoyl-CoA. 2 Oxidized ferredoxin + 2-Oxobutanoate + CoA <=> 2 Reduced ferredoxin + Propanoyl-CoA + CO2 + 2 H+ (R01199, EC 1.2.7.1). Catalysed by pyruvate ferredoxin oxidoreductase alpha subunit: porA; pyruvate ferredoxin oxidoreductase beta subunit: A3L11_01560; pyruvate ferredoxin oxidoreductase delta subunit: porD; 2-oxoisovalerate/pyruvate ferredoxin oxidoreductase gamma subunit: A3L11_01530.
(S)-3-Methyl-2-oxopentanoic acid <=> (S)-2-Methylbutanoyl-CoA. (S)-3-Methyl-2-oxopentanoic acid + CoA + 2 Oxidized ferredoxin <=> (S)-2-Methylbutanoyl-CoA + CO2 + 2 Reduced ferredoxin + H+ (R08567, EC 1.2.7.7). Catalysed by 2-oxoisovalerate ferredoxin oxidoreductase alpha subunit: porA (A3L11_01540); 2-oxoisovalerate ferredoxin oxidoreductase beta subunit: A3L11_01545; 2-oxoisovalerate ferredoxin oxidoreductase delta subunit: vorD (A3L11_01535); 2-oxoisovalerate/pyruvate ferredoxin oxidoreductase gamma subunit: A3L11_01530.
D-Fructose <=> D-Fructose 6-phosphate. ATP + D-Fructose <=> ADP + D-Fructose 6-phosphate (R00760, EC 2.7.1.4). Catalysed by fructokinase: A3L11_01225.
D-Fructose 1-phosphate <=> Glycerone phosphate. D-Fructose 1-phosphate <=> Glycerone phosphate + D-Glyceraldehyde (R02568, EC 4.1.2.13). Catalysed by fructose 1,6-bisphosphate aldolase/phosphatase: A3L11_01790; fructose-bisphosphate aldolase, class I: A3L11_09370.
beta-D-Glucose <=> beta-D-Glucose 6-phosphate. beta-D-Glucose + ADP <=> beta-D-Glucose 6-phosphate + AMP (R09086, EC 2.7.1.147). Catalysed by ADP-dependent phosphofructokinase/glucokinase: A3L11_05625, A3L11_10255.
CTP <=> CMP. CTP + H2O <=> CMP + Diphosphate (R00515, EC 3.6.1.-). Catalysed by nucleoside triphosphate pyrophosphatase: A3L11_10345.
CMP <=> Cytidine. CMP + H2O <=> Cytidine + Orthophosphate (R00511, EC 3.1.3.5). Catalysed by 5'/3'-nucleotidase: A3L11_07665.
CMP <=> Cytidine. ATP + Cytidine <=> ADP + CMP (R00513, EC 2.7.1.213). Catalysed by cytidine kinase: A3L11_02800.
CDP <=> CMP. ATP + CMP <=> ADP + CDP (R00512, EC 2.7.4.25). Catalysed by CMP/dCMP kinase: A3L11_04920.
dCTP <=> dUTP. dCTP + H2O <=> dUTP + Ammonia (R02325, EC 3.5.4.13). Catalysed by dCTP deaminase: A3L11_05970.
dUDP <=> dUMP. ATP + dUMP <=> ADP + dUDP (R02098, EC 2.7.4.9). Catalysed by dTMP kinase: A3L11_05915.
dUMP <=> dCMP. dCMP + H2O <=> dUMP + Ammonia (R01663, EC 3.5.4.12). Catalysed by dCMP deaminase: A3L11_00420.
Glutaconyl-1-CoA <=> Crotonoyl-CoA. Glutaconyl-1-CoA <=> Crotonoyl-CoA + CO2 (R03028, EC 1.3.8.6, 7.2.4.5). Catalysed by carboxybiotin decarboxylase: A3L11_04590.
L-Serine <=> 5,10-Methylenetetrahydromethanopterin. L-Serine + 5,6,7,8-Tetrahydromethanopterin <=> 5,10-Methylenetetrahydromethanopterin + Glycine + H2O (R09099, EC 2.1.2.1). Catalysed by glycine hydroxymethyltransferase: A3L11_09035.
alpha-D-Ribose 1-phosphate <=> D-Ribose 5-phosphate (R01057, EC 5.4.2.2, 5.4.2.7). Catalysed by phosphomannomutase / phosphoglucomutase: A3L11_05640; phosphopentomutase: A3L11_03340.
UMP <=> UTP. UTP + H2O <=> UMP + Diphosphate (R00662, EC 3.6.1.-). Catalysed by nucleoside triphosphate pyrophosphatase: A3L11_10345.
UMP <=> Uridine. UMP + H2O <=> Uridine + Orthophosphate (R00963, EC 3.1.3.5). Catalysed by 5'/3'-nucleotidase: A3L11_07665.
UMP <=> Uracil. UMP + Diphosphate <=> Uracil + 5-Phospho-alpha-D-ribose 1-diphosphate (R00966, EC 2.4.2.9). Catalysed by uracil phosphoribosyltransferase: A3L11_05330.
Riboflavin <=> FMN. CTP + Riboflavin <=> CDP + FMN (R08574, EC 2.7.1.161). Catalysed by riboflavin kinase, archaea type: A3L11_07455.
Thiamin diphosphate <=> Thiamin monophosphate. Thiamin diphosphate + H2O <=> Thiamin monophosphate + Orthophosphate (R00615, EC 3.6.1.15). Catalysed by nucleoside-triphosphatase: A3L11_09570.
Thiamin diphosphate <=> Thiamin triphosphate. Thiamin diphosphate + ADP <=> Thiamin triphosphate + AMP (R11319, EC 2.7.4.3). Catalysed by adenylate kinase: A3L11_04905, A3L11_05295, A3L11_08840.
Inositol 1-phosphate <=> myo-Inositol. Inositol 1-phosphate + H2O <=> myo-Inositol + Orthophosphate (R01185, EC 3.1.3.25). Catalysed by myo-inositol-1(or 4)-monophosphatase: A3L11_10185.
Nicotinate D-ribonucleotide <=> Nicotinate. Nicotinate D-ribonucleotide + Diphosphate + ADP + Orthophosphate <=> Nicotinate + 5-Phospho-alpha-D-ribose 1-diphosphate + ATP + H2O + H+ (R01724, EC 6.3.4.21). Catalysed by nicotinate phosphoribosyltransferase: A3L11_00485.
Nicotinate <=> Nicotinamide. Nicotinamide + H2O <=> Nicotinate + Ammonia (R01268, EC 3.5.1.19). Catalysed by nicotinamidase/pyrazinamidase: A3L11_04450.
Nicotinate D-ribonucleotide <=> Nicotinate D-ribonucleoside. Nicotinate D-ribonucleotide + H2O <=> Nicotinate D-ribonucleoside + Orthophosphate (R03346, EC 3.1.3.5). Catalysed by 5'/3'-nucleotidase: A3L11_07665.
NAD+ <=> NADP+. ATP + NAD+ <=> ADP + NADP+ (R00104, EC 2.7.1.23). Catalysed by NAD+ kinase: ppnK (A3L11_02485).
NAD+ <=> Nicotinamide. NAD+ + Histone N6-acetyl-L-lysine + H2O <=> Nicotinamide + Histone-L-lysine + O-Acetyl-ADP-ribose + H+ (R10633, EC 2.3.1.286). Catalysed by NAD-dependent protein deacetylase/lipoamidase: A3L11_09030.
NAD+ <=> Nicotinamide. NAD+ + Protein N6-acetyl-L-lysine + H2O <=> Nicotinamide + Protein lysine + O-Acetyl-ADP-ribose + H+ (R10634, EC 2.3.1.286). Catalysed by NAD-dependent protein deacetylase/lipoamidase: A3L11_09030.
dGDP <=> dGTP. dGTP + Pyruvate <=> dGDP + Phosphoenolpyruvate (R01858, EC 2.7.1.40). Catalysed by pyruvate kinase: A3L11_08865.
dCDP <=> dCMP. ATP + dCMP <=> ADP + dCDP (R01665, EC 2.7.4.25). Catalysed by CMP/dCMP kinase: A3L11_04920.
4-Methyl-2-oxopentanoate <=> 3-Methylbutanoyl-CoA. 4-Methyl-2-oxopentanoate + CoA + 2 Oxidized ferredoxin <=> 3-Methylbutanoyl-CoA + CO2 + 2 Reduced ferredoxin + H+ (R08566, EC 1.2.7.7). Catalysed by 2-oxoisovalerate ferredoxin oxidoreductase alpha subunit: porA; 2-oxoisovalerate ferredoxin oxidoreductase beta subunit: A3L11_01545; 2-oxoisovalerate ferredoxin oxidoreductase delta subunit: vorD; 2-oxoisovalerate/pyruvate ferredoxin oxidoreductase gamma subunit: A3L11_01530.
Formate <=> CO2. Formate + Coenzyme F420 <=> CO2 + Reduced coenzyme F420 (R10797, EC 1.17.98.3). Catalysed by formate dehydrogenase (coenzyme F420) alpha subunit: A3L11_03805.
O-Phospho-L-serine <=> L-Serine. ADP + L-Serine <=> AMP + O-Phospho-L-serine (R12342, EC 2.7.1.226). Catalysed by L-serine kinase (ADP): A3L11_07800.
Thymidine <=> dTMP. ATP + Thymidine <=> ADP + dTMP (R01567, EC 2.7.1.21). Catalysed by thymidine kinase: A3L11_01185.
dTTP <=> dTMP. dTTP + H2O <=> dTMP + Diphosphate (R11323, EC 3.6.1.-). Catalysed by nucleoside triphosphate pyrophosphatase: A3L11_10345.
Thymidine <=> dTMP. dTMP + H2O <=> Thymidine + Orthophosphate (R01569, EC 3.1.3.5). Catalysed by 5'/3'-nucleotidase: A3L11_07665.
Biotin <=> Biotinyl-5'-AMP. ATP + Biotin <=> Diphosphate + Biotinyl-5'-AMP (R01074, EC 6.3.4.15). Catalysed by BirA family transcriptional regulator, biotin operon repressor / biotin---[acetyl-CoA-carboxylase] ligase: A3L11_09365.
Biotinyl-5'-AMP <=> Holo-[carboxylase]. Biotinyl-5'-AMP + Apo-[carboxylase] <=> AMP + Holo-[carboxylase] (R05145, EC 6.3.4.15). Catalysed by BirA family transcriptional regulator, biotin operon repressor / biotin---[acetyl-CoA-carboxylase] ligase: A3L11_09365.
HCO3- <=> CO2. HCO3- + H+ <=> CO2 + H2O (R10092, EC 4.2.1.1). Catalysed by carbonic anhydrase: A3L11_06490.
Starch <=> Dextrin. Starch <=> Dextrin + Maltose (R02112, EC 3.2.1.1, 3.2.1.133). Catalysed by alpha-amylase: A3L11_02635; cyclomaltodextrinase / maltogenic alpha-amylase / neopullulanase: A3L11_03375, A3L11_07945.
Starch <=> Cyclomaltodextrin (R11260, EC 2.4.1.19). Catalysed by cyclomaltodextrin glucanotransferase: A3L11_01395.
Cyclomaltodextrin <=> Maltodextrin. Cyclomaltodextrin + H2O <=> Maltodextrin (R03122, EC 3.2.1.54). Catalysed by cyclomaltodextrinase / maltogenic alpha-amylase / neopullulanase: A3L11_03375, A3L11_07945.
Maltodextrin <=> Maltose. Maltodextrin + H2O <=> Maltose (R11262, EC 3.2.1.1, 3.2.1.133). Catalysed by alpha-amylase: A3L11_02635; cyclomaltodextrinase / maltogenic alpha-amylase / neopullulanase: A3L11_03375, A3L11_07945.
Maltose <=> D-Glucose. Amylose + n D-Glucose <=> n Maltose (R05196, EC 2.4.1.25). Catalysed by 4-alpha-glucanotransferase: A3L11_02975.
S-Adenosyl-L-homocysteine <=> S-Inosyl-L-homocysteine. S-Adenosyl-L-homocysteine + H2O <=> S-Inosyl-L-homocysteine + Ammonia (R00193, EC 3.5.4.28). Catalysed by 5-methylthioadenosine/S-adenosylhomocysteine deaminase: A3L11_02605, A3L11_09795.
Reduced FMN <=> Prenylated FMNH2. Dimethylallyl phosphate + Reduced FMN <=> Prenylated FMNH2 + Orthophosphate (R11225, EC 2.5.1.129). Catalysed by flavin prenyltransferase: A3L11_08110.
Molybdoenzyme molybdenum cofactor <=> Guanylyl molybdenum cofactor. Molybdoenzyme molybdenum cofactor + GTP <=> Guanylyl molybdenum cofactor + Diphosphate (R11581, EC 2.7.7.77). Catalysed by molybdenum cofactor guanylyltransferase: A3L11_05455.
5-Oxoproline <=> L-Glutamate. ATP + 5-Oxoproline + 2 H2O <=> ADP + Orthophosphate + L-Glutamate (R00251, EC 3.5.2.9). Catalysed by 5-oxoprolinase (ATP-hydrolysing) subunit A: A3L11_10155; 5-oxoprolinase (ATP-hydrolysing) subunit C: A3L11_10165.
Propanoate <=> Propanoyl-CoA. ATP + Propanoate + CoA <=> ADP + Orthophosphate + Propanoyl-CoA (R00920, EC 6.2.1.13). Catalysed by acetate---CoA ligase (ADP-forming) subunit alpha: A3L11_00820, A3L11_02655, A3L11_10305; acetate---CoA ligase (ADP-forming) subunit beta: A3L11_06195, A3L11_10300.
myo-Inositol 4-phosphate <=> myo-Inositol. myo-Inositol 4-phosphate + H2O <=> myo-Inositol + Orthophosphate (R01186, EC 3.1.3.25). Catalysed by myo-inositol-1(or 4)-monophosphatase: A3L11_10185.
1D-myo-Inositol 3-phosphate <=> CDP-1L-myo-inositol. CTP + 1D-myo-Inositol 3-phosphate <=> Diphosphate + CDP-1L-myo-inositol (R09669, EC 2.7.7.74). Catalysed by 1L-myo-inositol 1-phosphate cytidylyltransferase / CDP-L-myo-inositol myo-inositolphosphotransferase: A3L11_01110.
CDP-1L-myo-inositol <=> Bis(1L-myo-inositol)-3,1'-phosphate 1-phosphate. CDP-1L-myo-inositol + 1D-myo-Inositol 3-phosphate <=> CMP + Bis(1L-myo-inositol)-3,1'-phosphate 1-phosphate (R09670, EC 2.7.8.34). Catalysed by 1L-myo-inositol 1-phosphate cytidylyltransferase / CDP-L-myo-inositol myo-inositolphosphotransferase: A3L11_01110.
Lactose <=> alpha-D-Glucose + D-Galactose. Lactose + H2O <=> alpha-D-Glucose + D-Galactose (R01678, EC 3.2.1.23). Catalysed by beta-galactosidase: A3L11_07995.
sn-Glycerol 3-phosphate <=> Glycerol. ATP + Glycerol <=> ADP + sn-Glycerol 3-phosphate (R00847, EC 2.7.1.30). Catalysed by glycerol kinase: A3L11_05855.
sn-Glycerol 3-phosphate <=> Glycerone phosphate. sn-Glycerol 3-phosphate + FAD <=> Glycerone phosphate + FADH2 (R00848, EC 1.1.5.3). Catalysed by glycerol-3-phosphate dehydrogenase: A3L11_05850.
[Glycine cleavage system H]-N6-octanoyl-L-lysine <=> Dihydrolipoylprotein (R12691). Catalysed by lipoyl synthase: A3L11_02390; lipoyl synthase: A3L11_00370.
D-Glucose 6-phosphate <=> D-Fructose 6-phosphate (R00771, EC 5.3.1.9). Catalysed by glucose-6-phosphate isomerase, archaeal: A3L11_05620.
D-Glucose 6-phosphate <=> 1D-myo-Inositol 3-phosphate (R07324, EC 5.5.1.4). Catalysed by myo-inositol-1-phosphate synthase: A3L11_01105.
Lactosylceramide <=> Glucosylceramide. Lactosylceramide + H2O <=> Glucosylceramide + D-Galactose (R03355, EC 3.2.1.23). Catalysed by beta-galactosidase: A3L11_07995.
L-Fuculose 1-phosphate <=> Glycerone phosphate. L-Fuculose 1-phosphate <=> Glycerone phosphate + (S)-Lactaldehyde (R02262, EC 4.1.2.17). Catalysed by L-fuculose-phosphate aldolase: A3L11_01930.
L-Asparagine <=> L-Aspartate. L-Asparagine + H2O <=> L-Aspartate + Ammonia (R00485, EC 3.5.1.1). Catalysed by L-asparaginase / beta-aspartyl-peptidase: A3L11_00360.
L-Asparagine <=> L-Aspartate. ATP + L-Aspartate + L-Glutamine + H2O <=> AMP + Diphosphate + L-Asparagine + L-Glutamate (R00578, EC 6.3.5.4). Catalysed by asparagine synthase (glutamine-hydrolysing): A3L11_10380.
ITP <=> IMP. ITP + H2O <=> IMP + Diphosphate (R00720, EC 3.6.1.66). Catalysed by XTP/dITP diphosphohydrolase: A3L11_02400.
ITP <=> IDP. ATP + IDP <=> ADP + ITP (R00722, EC 2.7.4.6). Catalysed by nucleoside-diphosphate kinase: A3L11_09745.
Dolichyl phosphate D-mannose <=> GDP-mannose + Dolichyl phosphate. GDP-mannose + Dolichyl phosphate <=> GDP + Dolichyl phosphate D-mannose (R01009, EC 2.4.1.83). Catalysed by dolichol-phosphate mannosyltransferase: A3L11_04035.
Cob(I)alamin <=> Cobamide coenzyme. ATP + Cob(I)alamin <=> Triphosphate + Cobamide coenzyme (R01492, EC 2.5.1.17). Catalysed by cob(I)alamin adenosyltransferase: A3L11_07880; cob(I)alamin adenosyltransferase: A3L11_01940.
Deoxycytidine <=> dCMP. dCMP + H2O <=> Deoxycytidine + Orthophosphate (R01664, EC 3.1.3.5). Catalysed by 5'/3'-nucleotidase: A3L11_07665.
(R)-S-Lactoylglutathione <=> (R)-Lactate. (R)-S-Lactoylglutathione + H2O <=> Glutathione + (R)-Lactate (R01736, EC 3.1.2.6). Catalysed by hydroxyacylglutathione hydrolase: A3L11_09620.
Nicotinamide-beta-riboside <=> Nicotinamide D-ribonucleotide. Nicotinamide D-ribonucleotide + H2O <=> Nicotinamide-beta-riboside + Orthophosphate (R02323, EC 3.1.3.5). Catalysed by 5'/3'-nucleotidase: A3L11_07665.
Nicotinamide D-ribonucleotide <=> NAD+. ATP + Nicotinamide D-ribonucleotide <=> Diphosphate + NAD+ (R00137, EC 2.7.7.1). Catalysed by nicotinamide-nucleotide adenylyltransferase: A3L11_10730.
Deoxyuridine <=> dUMP. ATP + Deoxyuridine <=> ADP + dUMP (R02099, EC 2.7.1.21). Catalysed by thymidine kinase: A3L11_01185.
Deoxyuridine <=> dUMP. dUMP + H2O <=> Deoxyuridine + Orthophosphate (R02102, EC 3.1.3.5). Catalysed by 5'/3'-nucleotidase: A3L11_07665.
Deoxyuridine <=> Uracil. Deoxyuridine + Orthophosphate <=> Uracil + 2-Deoxy-D-ribose 1-phosphate (R02484, EC 2.4.2.3). Catalysed by uridine phosphorylase: A3L11_05105.
beta-D-Fructose 6-phosphate <=> alpha-D-Glucose 6-phosphate. alpha-D-Glucose 6-phosphate <=> beta-D-Fructose 6-phosphate (R02740, EC 5.3.1.9). Catalysed by glucose-6-phosphate isomerase, archaeal: A3L11_05620.
2-Deoxy-D-ribose 1-phosphate <=> 2-Deoxy-D-ribose 5-phosphate (R02749, EC 5.4.2.7). Catalysed by phosphopentomutase: A3L11_03340.
2-Deoxy-D-ribose 5-phosphate <=> D-Glyceraldehyde 3-phosphate. 2-Deoxy-D-ribose 5-phosphate <=> D-Glyceraldehyde 3-phosphate + Acetaldehyde (R01066, EC 4.1.2.4). Catalysed by deoxyribose-phosphate aldolase: A3L11_02350.
3-Oxoacyl-[acyl-carrier protein] <=> (3R)-3-Hydroxyacyl-[acyl-carrier protein]. (3R)-3-Hydroxyacyl-[acyl-carrier protein] + NADP+ <=> 3-Oxoacyl-[acyl-carrier protein] + NADPH + H+ (R02767, EC 1.1.1.100). Catalysed by 3-oxoacyl-[acyl-carrier protein] reductase: A3L11_07035, A3L11_08300, A3L11_09515.
XTP <=> Xanthosine 5'-phosphate. XTP + H2O <=> Xanthosine 5'-phosphate + Diphosphate (R02720, EC 3.6.1.66). Catalysed by XTP/dITP diphosphohydrolase: A3L11_02400.
3'-AMP <=> Adenosine. 3'-AMP + H2O <=> Adenosine + Orthophosphate (R01562, EC 3.1.3.6). Catalysed by 5'/3'-nucleotidase: A3L11_07665.
3'-UMP <=> Uridine. 3'-UMP + H2O <=> Uridine + Orthophosphate (R01877, EC 3.1.3.6). Catalysed by 5'/3'-nucleotidase: A3L11_07665.
Carbamate <=> Carbamoyl phosphate. ATP + Carbamate <=> ADP + Carbamoyl phosphate (R01395, EC 2.7.2.2). Catalysed by carbamate kinase: A3L11_01765.
L-Selenocysteine <=> L-Alanine + Hydrogen selenide. L-Selenocysteine + Reduced acceptor <=> Hydrogen selenide + L-Alanine + Acceptor (R03599, EC 4.4.1.16). Catalysed by cysteine desulfurase / selenocysteine lyase: A3L11_05425.
Glutaminyl-tRNA <=> L-Glutamyl-tRNA(Gln). Glutaminyl-tRNA + L-Glutamate + Orthophosphate + ADP <=> L-Glutamyl-tRNA(Gln) + L-Glutamine + ATP + H2O (R03905, EC 6.3.5.7). Catalysed by glutamyl-tRNA(Gln) amidotransferase subunit E: A3L11_06660.
3'-CMP <=> Cytidine. 3'-CMP + H2O <=> Cytidine + Orthophosphate (R02370, EC 3.1.3.6). Catalysed by 5'/3'-nucleotidase: A3L11_07665.
L-Selenomethionine <=> Selenomethionyl-tRNA(Met). ATP + L-Selenomethionine + tRNA(Met) <=> AMP + Diphosphate + Selenomethionyl-tRNA(Met) (R04773, EC 6.1.1.10). Catalysed by methionyl-tRNA synthetase: A3L11_07570.
Guanosine 3'-phosphate <=> Guanosine. Guanosine 3'-phosphate + H2O <=> Guanosine + Orthophosphate (R02148, EC 3.1.3.6). Catalysed by 5'/3'-nucleotidase: A3L11_07665.
(R)-Lipoate <=> Lipoyl-AMP. ATP + (R)-Lipoate <=> Diphosphate + Lipoyl-AMP (R07770, EC 6.3.1.20). Catalysed by lipoate---protein ligase: A3L11_02015, A3L11_07210.
Maltose 6'-phosphate <=> Maltose. Maltose 6'-phosphate + H2O <=> Maltose + Orthophosphate (R10486, EC 3.1.3.90). Catalysed by maltose 6'-phosphate phosphatase: A3L11_09340.
(R)-Lipoate <=> Enzyme N6-(lipoyl)lysine. ATP + (R)-Lipoate + [Lipoyl-carrier protein]-L-lysine <=> Protein N6-(lipoyl)lysine + AMP + Diphosphate (R11143, EC 6.3.1.20). Catalysed by lipoate---protein ligase: A3L11_02015, A3L11_07210.
(R)-Lipoate <=> Lipoylprotein. ATP + (R)-Lipoate + Glycine cleavage system H <=> Lipoylprotein + AMP + Diphosphate (R12433, EC 6.3.1.20). Catalysed by lipoate---protein ligase: A3L11_02015, A3L11_07210.
Dihydrolipoate <=> Dihydrolipoyl-AMP. ATP + Dihydrolipoate <=> Dihydrolipoyl-AMP + Diphosphate (R12434). Catalysed by lipoate---protein ligase: A3L11_02015, A3L11_07210.

[Other genes on the map]
A3L11_03125: V-type ATP synthase subunit H [K02107]
A3L11_03140: V-type ATP synthase subunit E [K02121]
A3L11_03150: V-type ATP synthase subunit F [K02122]
A3L11_03130: V-type ATP synthase subunit I [K02123]
A3L11_03135: V-type ATP synthase subunit K [K02124]

[Modules complete in this genome]
Serine biosynthesis, glycerate-3P => serine (M00020)
C10-C20 isoprenoid biosynthesis, bacteria (M00364)
C10-C20 isoprenoid biosynthesis, archaea (M00365)
Adenine ribonucleotide biosynthesis, IMP => ADP,ATP (M00049)
Pyrimidine ribonucleotide biosynthesis, UMP => UDP/UTP,CDP/CTP (M00052)
Polyamine biosynthesis, arginine => agmatine => putrescine => spermidine (M00133)
Glycolysis, core module involving three-carbon compounds (M00002)
Gluconeogenesis, oxaloacetate => fructose-6P (M00003)
PRPP biosynthesis, ribose-5P => PRPP (M00005)
Glycolysis (Embden-Meyerhof pathway), glucose => pyruvate (M00001)
UDP-Gal biosynthesis, Gal => UDP-Gal (M00554)
V/A-type ATPase, prokaryotes (M00159)
Pentose phosphate pathway, archaea, fructose-6P => ribose-5P (M00580)
Pyruvate oxidation, pyruvate => acetyl-CoA (M00307)
C5 isoprenoid biosynthesis, mevalonate pathway, archaea (M00849)
dTDP-L-Rha biosynthesis, Glc-1P => dTDP-L-Rha (M00793)
Molybdenum cofactor biosynthesis, GTP => molybdenum cofactor (M00880)
Coenzyme A biosynthesis, archaea, 2-oxoisovalerate => 4-phosphopantoate => CoA (M00914)
Pentose bisphosphate pathway (nucleoside degradation), archaea, nucleoside/NMP => 3-PGA/glycerone phosphate (M00968)
UDP-GlcNAc biosynthesis, prokaryotes, Fru-6P => UDP-GlcNAc (M00909)
Pyridoxal phosphate biosynthesis, R5P + glyceraldehyde-3P + glutamine => pyridoxal-P (M00916)
UDP-ManNAcA biosynthesis, UDP-GlcNAc => UDP-ManNAcA (M01014)
GDP-Man biosynthesis, Fru-6P => GDP-Man (M01000)
Sulfur reduction, sulfur => sulfide (M00986)

[Related pathways]
Glycolysis / Gluconeogenesis; Citrate cycle (TCA cycle); Pentose phosphate pathway; Fructose and mannose metabolism; Galactose metabolism; Fatty acid biosynthesis; Fatty acid degradation; Oxidative phosphorylation; Arginine biosynthesis; Purine metabolism; Pyrimidine metabolism; Alanine, aspartate and glutamate metabolism; Glycine, serine and threonine metabolism; Monobactam biosynthesis; Cysteine and methionine metabolism; Valine, leucine and isoleucine degradation; Valine, leucine and isoleucine biosynthesis; Lysine biosynthesis; Arginine and proline metabolism; Tyrosine metabolism; Benzoate degradation; Phenylalanine, tyrosine and tryptophan biosynthesis; beta-Alanine metabolism; Selenocompound metabolism; Cyanoamino acid metabolism; D-Amino acid metabolism; Glutathione metabolism; Starch and sucrose metabolism; Other glycan degradation; Amino sugar and nucleotide sugar metabolism; Streptomycin biosynthesis; Polyketide sugar unit biosynthesis; Acarbose and validamycin biosynthesis; Teichoic acid biosynthesis; Glycerolipid metabolism; Inositol phosphate metabolism; Glycerophospholipid metabolism; Pyruvate metabolism; Aminobenzoate degradation; Glyoxylate and dicarboxylate metabolism; Nitrotoluene degradation; Propanoate metabolism; Butanoate metabolism; One carbon pool by folate; Methane metabolism; Carbon fixation by Calvin cycle; Other carbon fixation pathways; Thiamine metabolism; Riboflavin metabolism; Vitamin B6 metabolism; Nicotinate and nicotinamide metabolism; Pantothenate and CoA biosynthesis; Biotin metabolism; Lipoic acid metabolism; Folate biosynthesis; Porphyrin metabolism; Terpenoid backbone biosynthesis; Nitrogen metabolism; Sulfur metabolism
